One subsystem of AGORA2 Klebsiella pneumoniae subsp pneumoniae KPNIH19, a genome-scale metabolic model of Klebsiella pneumoniae subsp pneumoniae KPNIH19, version 2.01: 15 reactions and 4 genes.
Reactions are grouped by the subsystem they have in other AGORA2 strains.

1. 5-aminosalicylic acid acetylation
   5-Aminosalicylic Acid (Mesalamine) + Acetyl-CoA => N-Acetyl-5-Aminosalicylic Acid + CoA  (cytoplasm)
   Genes: 1128953.3.309_48.peg

2. Glycerone Phosphate Phosphohydrolase (Fostamatinib), periplasmatic
   O2 [periplasm] + R788 (Fostamatinib) [periplasm] => CO2 [periplasm] + H+ [cytoplasm] + phosphate [cytoplasm] + R406 [periplasm]

3. Chloramphenicol Microbiota nitroreduction, periplasmatic
   Chloramphenicol [periplasm] + H+ [cytoplasm] + NADPH [cytoplasm] <=> H2O [cytoplasm] + NADP+ [cytoplasm] + Nitrosochloramphenicol [periplasm]

4. Cytochrome Cbb3 oxidase (Ubiquinol), periplasmatic
   4 H+ [cytoplasm] + 0.5 O2 [cytoplasm] + Ubiquinol-8 [cytoplasm] => H2O [cytoplasm] + 4 H+ [periplasm] + Ubiquinone-8 [cytoplasm]

5. Clonazepam Microbiota nitroreduction, periplasmatic
   Clonazepam [periplasm] + 3 H+ [cytoplasm] + 3 NADPH [cytoplasm] <=> 7-Aminoclonazepam [periplasm] + 2 H2O [cytoplasm] + 3 NADP+ [cytoplasm]

6. Cytosine Deaminase (5-Fluorocytosine)
   5-Fluorocytosine + H2O + H+ => 5-Fluorouracil + Ammonium  (cytoplasm)
   Genes: 1128953.3.1139.peg or 1128953.3.468.peg or 1128953.3.921.peg

7. H+/K+ Gastric/Non-Gastric P-ATPase And ABC ATPase, periplasmatic, EC 3.6.3.10, 3.6.3.12
   ATP [cytoplasm] + H2O [cytoplasm] + potassium [periplasm] => ADP [cytoplasm] + H+ [periplasm] + potassium [cytoplasm] + phosphate [cytoplasm]

8. 5-aminosalicylic acid acetylation
   Acetyl-CoA + Isoniazid <=> N-Acetylisoniazid + CoA  (cytoplasm)
   Genes: 1128953.3.309_48.peg

9. Beta-2-1 fructan degradation, extracellular, periplasmatic
   2 H2O + Kestose (2 fru, 1 glc inulin-type fructo-oligosaccharide) => 2 D-Fructose + D-glucose  (periplasm)

10. Beta-2-1 fructan degradation, extracellular, periplasmatic
   4 H2O + Kestopentaose (4 fru, 1 glc inulin-type fructo-oligosaccharide) => 4 D-Fructose + D-glucose  (periplasm)

11. Beta-2-1 fructan degradation, extracellular, periplasmatic
   3 H2O + Kestotetraose (3 fru, 1 glc inulin-type fructo-oligosaccharide) => 3 D-Fructose + D-glucose  (periplasm)

12. Nitrazepam Microbiota nitroreduction, periplasmatic
   3 H+ [periplasm] + 3 NADPH [cytoplasm] + Nitrazepam, Benzalin, Neozepam [periplasm] <=> 7-Amino Nitrozepam [periplasm] + 2 H2O [periplasm] + 3 NADP+ [cytoplasm]

13. Selenate reductase (2-demethylmenaquinone), periplasmatic
   2-Demethylmenaquinol 8 [cytoplasm] + selenate [periplasm] => 2-Demethylmenaquinone 8 [cytoplasm] + H2O [periplasm] + selenite [periplasm]

14. Selenate reductase (Menaquinol), periplasmatic
   Menaquinol 8 [cytoplasm] + selenate [periplasm] => H2O [periplasm] + Menaquinone 8 [cytoplasm] + selenite [periplasm]

15. NAD(P) transhydrogenase, periplasmatic, EC 1.6.1.1
   2 H+ [periplasm] + NADH [cytoplasm] + NADP+ [cytoplasm] => 2 H+ [cytoplasm] + NAD+ [cytoplasm] + NADPH [cytoplasm]

Genes: 1128953.3.309_48.peg, 1128953.3.1139.peg, 1128953.3.468.peg, 1128953.3.921.peg

Subsystem: Drug metabolism